One subsystem of Path2Models BMID000000140488, a genome-scale metabolic model of Rickettsia typhi str. TH1527: 13 reactions and 9 genes.
The model assigns no subsystems; reactions are grouped by the KEGG pathway of their KEGG reaction, so a group may be only a fragment of its pathway. Arrows are two-way because the pipeline did not curate directions.

1. UDP-N-acetylmuramoyl-L-alanyl-D-glutamyl-meso-2,6-diaminoheptanedioate:D-alanyl-D-alanine ligase(ADP-forming), EC 6.3.2.10, 6.3.2.15
   H(+) + UDP-N-acetylmuramoyl-L-alanyl-D-glutamyl-6-carboxy-L-lysyl-D-alanyl-D-alanine + ADP + phosphate <-> UDP-N-acetylmuramoyl-L-alanyl-D-gamma-glutamyl-meso-2,6-diaminoheptanedioate(4-) + ATP + D-alanyl-D-alanine  (intracellular)
   Genes: RTTH1527_02815
   KEGG R04617

2. D-alanine:D-alanine ligase (ADP-forming), EC 6.3.2.4
   H(+) + D-alanyl-D-alanine + ADP + phosphate <-> 2 D-alanine zwitterion + ATP  (intracellular)
   Genes: RTTH1527_01170
   KEGG R01150

3. UDP-N-acetylmuramoyl-L-alanyl-D-glutamyl-L-lysine:alanyl-D-alanine ligase (ADP-forming), EC 6.3.2.10
   H(+) + ADP + UDP-N-acetyl-alpha-D-muramoyl-L-alanyl-gamma-D-glutamyl-L-lysyl-D-alanyl-D-alanine + phosphate <-> ATP + D-alanyl-D-alanine + UDP-N-acetylmuramoyl-L-alanyl-D-gamma-glutamyl-L-lysine(3-)  (intracellular)
   Genes: RTTH1527_02815
   KEGG R04573

4. UDP-N-acetylmuramoyl-L-alanyl-D-glutamate:(L)-meso-2,6-diaminoheptanedioate gamma-ligase (ADP-forming), EC 6.3.2.13
   H(+) + UDP-N-acetylmuramoyl-L-alanyl-D-gamma-glutamyl-meso-2,6-diaminoheptanedioate(4-) + ADP + phosphate <-> ATP + meso-2,6-diaminopimelic acid dizwitterion + UDP-N-acetylmuramoyl-L-alanyl-D-glutamate(4-)  (intracellular)
   Genes: RTTH1527_02820
   KEGG R02788

5. UDP-N-acetylmuramoyl-L-alanine:D-glutamate ligase(ADP-forming), EC 6.3.2.9
   H(+) + ADP + phosphate + UDP-N-acetylmuramoyl-L-alanyl-D-glutamate(4-) <-> UDP-N-acetylmuramoyl-L-alaninate(3-) + ATP + D-glutamate  (intracellular)
   Genes: RTTH1527_01950
   KEGG R02783

6. UDP-N-acetylmuramate:L-alanine ligase (ADP-forming), EC 6.3.2.8
   H(+) + UDP-N-acetylmuramoyl-L-alaninate(3-) + ADP + phosphate <-> ATP + L-alanine zwitterion + UDP-N-acetyl-alpha-D-muramate  (intracellular)
   Genes: RTTH1527_01160
   KEGG R03193

7. UDP-N-acetylmuramate:NADP+ oxidoreductase, EC 1.1.1.158
   H(+) + NADH(2-) + UDP-N-acetyl-3-O-(1-carboxylatovinyl)-alpha-D-glucosamine <-> UDP-N-acetyl-alpha-D-muramate + NAD(+)  (intracellular)
   Genes: RTTH1527_01165
   KEGG R03191

8. UDP-N-acetylmuramate:NADP+ oxidoreductase, EC 1.1.1.158
   H(+) + UDP-N-acetyl-3-O-(1-carboxylatovinyl)-alpha-D-glucosamine + NADPH <-> NADP(+) + UDP-N-acetyl-alpha-D-muramate  (intracellular)
   Genes: RTTH1527_01165
   KEGG R03192

9. UDP-N-acetyl-D-glucosamine:N-acetyl-alpha-D-muramyl(oyl-L-Ala-gamma-D-Glu-L-Lys-D-Ala-D-Ala)-diphosphoundecaprenol 4-beta-N-acetylglucosaminlytransferase, EC 2.4.1.227
   H(+) + undecaprenyldiphosphonato-N-acetyl-(N-acetylglucosaminyl)muramoyl-L-alanyl-gamma-D-glutamyl-L-lysyl-D-alanyl-D-alanine + UDP <-> undecaprenyldiphosphonato-N-acetylmuramoyl-L-alanyl-D-gamma-glutamyl-L-lysyl-D-alanyl-D-alanine + UDP-N-acetyl-alpha-D-glucosamine(2-)  (intracellular)
   Genes: RTTH1527_01960
   KEGG R05662, R06173

10. UDPMurAc(oyl-L-Ala-D-gamma-Glu-L-Lys-D-Ala-D-Ala):undecaprenyl-phosphate phospho-N-acetylmuramoyl-pentapeptide-transferase, EC 2.7.8.13
   undecaprenyldiphosphonato-N-acetylmuramoyl-L-alanyl-D-gamma-glutamyl-L-lysyl-D-alanyl-D-alanine + UMP(2-) <-> UDP-N-acetyl-alpha-D-muramoyl-L-alanyl-gamma-D-glutamyl-L-lysyl-D-alanyl-D-alanine + ditrans,octacis-undecaprenyl phosphate  (intracellular)
   Genes: RTTH1527_02810
   KEGG R05629

11. UDP-N-acetylmuramoyl-L-alanyl-gamma-D-glutamyl-meso-2,6-diaminopimeloyl-D-alanyl-D-alanine:undecaprenyl-phosphate phospho-N-acetylmuramoyl-pentapeptide-transferase, EC 2.7.8.13
   UDP-N-acetylmuramoyl-L-alanyl-D-glutamyl-6-carboxy-L-lysyl-D-alanyl-D-alanine + ditrans,octacis-undecaprenyl phosphate <-> N-acetylmuramoyl-L-alanyl-D-glutamyl-meso-2,6-diaminopimelyl-D-alanyl-D-alanine-diphosphoundecaprenol + UMP(2-)  (intracellular)
   Genes: RTTH1527_02810
   KEGG R05630

12. UDP-N-acetyl-D-glucosamine:undecaprenyl-diphospho-N-acetylmuramoyl-L-alanyl-gamma-D-glutamyl-meso-2,6-diaminopimeloyl-D-alanyl-D-alanine 4-beta-N-acetylglucosaminlytransferase, EC 2.4.1.227
   H(+) + N-acetylmuramoyl-L-alanyl-D-glutamyl-meso-2,6-diaminopimelyl-D-alanyl-D-alanine-diphosphoundecaprenyl-N-acetylglucosamine + UDP <-> N-acetylmuramoyl-L-alanyl-D-glutamyl-meso-2,6-diaminopimelyl-D-alanyl-D-alanine-diphosphoundecaprenol + UDP-N-acetyl-alpha-D-glucosamine(2-)  (intracellular)
   Genes: RTTH1527_01960
   KEGG R05032, R06174

13. Phosphoenolpyruvate:UDP-N-acetyl-D-glucosamine 1-carboxyvinyl-transferase, EC 2.5.1.7
   UDP-N-acetyl-alpha-D-glucosamine(2-) + phosphoenolpyruvate <-> UDP-N-acetyl-3-O-(1-carboxylatovinyl)-alpha-D-glucosamine + phosphate  (intracellular)
   Genes: RTTH1527_02740
   KEGG R00660

Genes: RTTH1527_02815, RTTH1527_02820, RTTH1527_01160, RTTH1527_01950, RTTH1527_01170, RTTH1527_02740, RTTH1527_01165, RTTH1527_01960, RTTH1527_02810

Subsystem: Peptidoglycan biosynthesis